One subsystem of SRR9206497.asm1 (Gibbons-Lab/2021_microbiome_course_data), a genome-scale metabolic model of an organism or community that the file does not name: 4 reactions and 8 genes.
The model file names no subsystems; reactions are grouped by the subsystem or pathway that their identifiers have in BiGG, VMH, KEGG or MetaCyc, so a group may be only a fragment of its pathway.

reaction | equation | compartment | EC | gene rule | PMID
FRD5 | Fumarate + Menaquinol 6 → Menaquinone 6 + Succinate | cytosol | 1.3.99.1 | - | -
2-oxoglutarate synthase (rev) | 2-Oxoglutarate + CoA + Oxidized ferredoxin → H+ + CO2 + Reduced ferredoxin + Succinyl-CoA | cytosol | 1.2.7.3 | k141_45_140 and k141_45_141 | -
Pyruvate carboxylase | ATP + Bicarbonate + Pyruvate → ADP + H+ + Oxaloacetate + Phosphate | cytosol | 6.4.1.1 | k141_100_151 or k141_43_47 or k141_48_10 | -
Pyruvate dehydrogenase (dihydrolipoamide dehydrogenase) reversible | Dihydrolipoamide + NAD+ → H+ + Lipoamide + NADH | cytosol | 1.8.1.4 | k141_36_109 or k141_40_9 or k141_74_17 | -

Genes: k141_45_140, k141_45_141, k141_100_151, k141_43_47, k141_48_10, k141_36_109, k141_40_9, k141_74_17

Subsystem: TCA cycle